Alanine, aspartate and glutamate metabolism in Streptococcus pneumoniae SPN034156
Subsystem of Path2Models BMID000000142598, a genome-scale metabolic model of Streptococcus pneumoniae SPN034156. It holds 23 reactions and 16 genes.
The model assigns no subsystems; reactions are grouped by the KEGG pathway of their KEGG reaction, so a group may be only a fragment of its pathway. Arrows are two-way because the pipeline did not curate directions.

1. 5-phosphoribosylamine:diphosphate phospho-alpha-D-ribosyltransferase (glutamate-amidating) (MNXR55597_i), EC 2.4.2.14
   H2O + L-glutamine zwitterion + 5-phosphoribosyl diphosphate ⇌ diphosphate(3-) + 5-phosphonato-D-ribosylaminium(1-) + L-glutamate  (intracellular)
   Genes: SPN034156_11530
   KEGG R01072

2. hydrogen-carbonate:L-glutamine amido-ligase (ADP-forming, carbamate-phosphorylating) (MNXR33037_i), EC 6.3.5.5
   H2O + 2 ATP + L-glutamine zwitterion + bicarbonate ⇌ 2 H(+) + carbamoyl phosphate(2-) + 2 ADP + L-glutamate + phosphate  (intracellular)
   Genes: SPN034156_02280 or SPN034156_02290
   KEGG R00575

3. carbamoyl-phosphate:L-aspartate carbamoyltransferase (MNXR856_i), EC 2.1.3.2
   H(+) + N-carbamoyl-L-aspartate(2-) + phosphate ⇌ carbamoyl phosphate(2-) + L-aspartate(1-)  (intracellular)
   Genes: SPN034156_02300
   KEGG R01397

4. IMP:L-aspartate ligase (GDP-forming) (MNXR54990_i), EC 6.3.4.4
   H(+) + IMP(2-) + L-aspartate(1-) + GTP ⇌ 2 H(+) + GDP(2-) + N(6)-(1,2-dicarboxylatoethyl)-AMP(4-) + phosphate  (intracellular)
   Genes: SPN034156_10790
   KEGG R01135

5. N6-(1,2-dicarboxyethyl)AMP AMP-lyase (fumarate-forming) (MNXR514_i), EC 4.3.2.2
   AMP + fumarate(2-) ⇌ N(6)-(1,2-dicarboxylatoethyl)-AMP(4-)  (intracellular)
   Genes: SPN034156_11620
   KEGG R01083

6. L-aspartate:ammonia ligase (AMP-forming) (MNXR844_i), EC 6.3.1.1, 6.3.5.4
   H(+) + diphosphate(3-) + AMP + L-asparagine zwitterion ⇌ NH4(+) + ATP + L-aspartate(1-)  (intracellular)
   Genes: SPN034156_08110 or SPN034156_08370
   KEGG R00483

7. L-Asparagine amidohydrolase (MNXR842_i), EC 3.5.1.1, 3.5.1.38, 3.5.5.4
   NH4(+) + L-aspartate(1-) ⇌ L-asparagine zwitterion + H2O  (intracellular)
   Genes: SPN034156_08370 or SPN034156_08110
   KEGG R00485

8. L-aspartate:L-glutamine amido-ligase (AMP-forming) (MNXR33036_i), EC 6.3.5.4
   H2O + ATP + L-glutamine zwitterion + L-aspartate(1-) ⇌ H(+) + diphosphate(3-) + AMP + L-asparagine zwitterion + L-glutamate  (intracellular)
   Genes: SPN034156_08110 or SPN034156_08370
   KEGG R00578

9. L-Alanine:2-oxoglutarate aminotransferase (MNXR32635_i), EC 2.6.1.2
   pyruvate + L-glutamate ⇌ 2-oxoglutarate + L-alanine zwitterion  (intracellular)
   Genes: SPN034156_08330
   KEGG R00258

10. L-Glutamate:NADP+ oxidoreductase (deaminating) (MNXR33333_i), EC 1.4.1.13, 1.4.1.2, 1.4.1.3, 1.4.1.4
   H2O + NADP(+) + L-glutamate ⇌ H(+) + NH4(+) + 2-oxoglutarate + NADPH  (intracellular)
   Genes: SPN034156_02540
   KEGG R00248

11. L-glutamate:NAD+ oxidoreductase (deaminating) (MNXR32818_i), EC 1.4.1.2, 1.4.1.3, 1.4.1.4
   H2O + NAD(+) + L-glutamate ⇌ H(+) + NADH(2-) + NH4(+) + 2-oxoglutarate  (intracellular)
   Genes: SPN034156_02540
   KEGG R00243

12. L-glutamate:NAD+ oxidoreductase (transaminating) (MNXR31608_i), EC 1.4.1.14
   H(+) + NADH(2-) + 2-oxoglutarate + L-glutamine zwitterion ⇌ NAD(+) + 2 L-glutamate  (intracellular)
   Genes: SPN034156_02540
   KEGG R00093

13. L-Glutamate:ammonia ligase (ADP-forming) (MNXR32767_i), EC 6.3.1.2
   H(+) + L-glutamine zwitterion + ADP + phosphate ⇌ NH4(+) + ATP + L-glutamate  (intracellular)
   Genes: SPN034156_15230
   KEGG R00253

14. L-glutamine:D-fructose-6-phosphate isomerase (deaminating) (MNXR37162_i), EC 2.6.1.16
   L-glutamine zwitterion + beta-D-fructofuranose 6-phosphate(2-) ⇌ 2-ammonio-2-deoxy-D-glucopyranose 6-phosphate(1-) + L-glutamate  (intracellular)
   Genes: SPN034156_13420 or SPN034156_03330
   KEGG R00768

15. L-Glutamine amidohydrolase (MNXR32746_i), EC 1.4.1.13, 1.4.7.1, 3.5.1.2, 3.5.1.38, 4.3.3.6, 6.3.5.4, 6.3.5.5
   H2O + L-glutamine zwitterion ⇌ NH4(+) + L-glutamate  (intracellular)
   Genes: SPN034156_15230
   KEGG R00256

16. L-Glutamate:NADP+ oxidoreductase (transaminating) (MNXR31609_i), EC 1.4.1.13
   H(+) + 2-oxoglutarate + L-glutamine zwitterion + NADPH ⇌ NADP(+) + 2 L-glutamate  (intracellular)
   Genes: SPN034156_02540
   KEGG R00114

17. L-Aspartate:2-oxoglutarate aminotransferase (MNXR32641_i), EC 2.6.1.1
   oxaloacetate + L-glutamate ⇌ 2-oxoglutarate + L-aspartate(1-)  (intracellular)
   Genes: SPN034156_08330
   KEGG R00355

18. L-Citrulline:L-aspartate ligase (AMP-forming) (MNXR783_i), EC 6.3.4.5
   H(+) + diphosphate(3-) + AMP + (N(omega)-L-arginino)succinate(1-) ⇌ L-citrulline zwitterion + ATP + L-aspartate(1-)  (intracellular)
   Genes: SPN034156_12060
   KEGG R01954

19. L-alanine:oxaloacetate aminotransferase (MNXR14595_i), EC 2.6.1.12
   pyruvate + L-aspartate(1-) ⇌ L-alanine zwitterion + oxaloacetate  (intracellular)
   Genes: SPN034156_08330
   KEGG R00400

20. L-Alanine:glyoxylate aminotransferase (MNXR574_i), EC 2.6.1.44
   pyruvate + glycine ⇌ L-alanine zwitterion + glyoxylate  (intracellular)
   Genes: SPN034156_08330
   KEGG R00369

21. L-Alanine:NAD+ oxidoreductase (deaminating) (MNXR621_i), EC 1.4.1.1
   H2O + L-alanine zwitterion + NAD(+) ⇌ H(+) + NADH(2-) + NH4(+) + pyruvate  (intracellular)
   Genes: SPN034156_08330
   KEGG R00396

22. Carbon-dioxide:ammonia ligase (ADP-forming,carbamate-phosphorylating) (MNXR6370_i), EC 6.3.4.16
   3 H(+) + carbamoyl phosphate(2-) + 2 ADP + phosphate ⇌ CO(2) + NH4(+) + H2O + 2 ATP  (intracellular)
   Genes: SPN034156_09770
   KEGG R00149

23. 2-(Nomega-L-arginino)succinate arginine-lyase (fumarate-forming) (MNXR782_i), EC 4.3.2.1
   L-argininium(1+) + fumarate(2-) ⇌ (N(omega)-L-arginino)succinate(1-)  (intracellular)
   Genes: SPN034156_12070
   KEGG R01086

Genes: SPN034156_11530, SPN034156_11620, SPN034156_10790, SPN034156_02280, SPN034156_02290, SPN034156_02300, SPN034156_08110, SPN034156_08370, SPN034156_12060, SPN034156_12070, SPN034156_08330, SPN034156_02540, SPN034156_15230, SPN034156_13420, SPN034156_03330, SPN034156_09770